GCA_002222615.2 (dienerlab/2026_strain_course): 2-methylcitrate cycle I
Organism: an organism or community that the file does not name
4 reactions and 2 genes.

- ATP + CoA + Propionate → H+ + AMP + PPi + Propionyl-CoA in the cytosol. Propanoate:CoA ligase (AMP-forming) (EC 6.2.1.17), encoded by CP022412_2_1114. KEGG R00925; MetaNetX MNXR106753.
- ATP + Propionate → PPi + Propionyladenylate in the cytosol. ATP:propanoate adenylyltransferase (EC 6.2.1.17), encoded by CP022412_2_1114. KEGG R01354; MetaNetX MNXR106947.
- CoA + Propionyladenylate → H+ + AMP + Propionyl-CoA in the cytosol. Propionyladenylate:CoA propionyltransferase (EC 6.2.1.17), encoded by CP022412_2_1114. KEGG R00926; MetaNetX MNXR106754.
- Methylisocitrate ⇌ H2O + cis-2-Methylaconitate in the cytosol. (2S,3R)-3-Hydroxybutane-1,2,3-tricarboxylate hydro-lyase (EC 4.2.1.99), encoded by CP022412_2_3577. KEGG R04425; MetaNetX MNXR101580.

Genes: CP022412_2_1114, CP022412_2_3577